M_barkeri_model_iMG746_trimmed (MathCancer/PhysiCell): Glycine and Serine Metabolism
Organism: an organism or community that the file does not name
4 reactions and 6 genes.

reaction | equation | compartment | EC | gene rule | PMID
PGCD: phosphoglycerate dehydrogenase | 3-Phospho-D-glycerate + Nicotinamide-adenine-dinucleotide → 3-Phosphohydroxypyruvate + H + Nicotinamide-adenine-dinucleotide--reduced | cytoplasm | 1.1.1.95 | Mbar_A1431 | -
PSERT: phosphoserine transaminase | 3-Phosphohydroxypyruvate + L-Glutamate → 2-Oxoglutarate + O-Phospho-L-serine | cytoplasm | 2.6.1.52 | Mbar_A1294 | -
PSP_L: phosphoserine phosphatase L serine | H2O + O-Phospho-L-serine → Phosphate + L-Serine | cytoplasm | 3.1.3.3 | Mbar_A1093 or Mbar_A1094 or Mbar_A1590 | -
GHMT2: glycine hydroxymethyltransferase | L-Serine + 5-6-7-8-Tetrahydrofolate → Glycine + H2O + 5-10-Methylenetetrahydrofolate | cytoplasm | - | Mbar_A2316 | -

Genes: Mbar_A2316, Mbar_A1431, Mbar_A1294, Mbar_A1093, Mbar_A1094, Mbar_A1590